Gut microbiome atlas model msp_1365: Starch and sucrose metabolism
Organism: Megasphaera sp. UBA1696 (metagenomic species pangenome msp_1365)
15 reactions.
The model file names no subsystems; reactions are grouped by the subsystem or pathway that their identifiers have in BiGG, VMH, KEGG or MetaCyc, so a group may be only a fragment of its pathway.

- H2O + CELB → 2 beta-D-Glucose in the cytosol. beta-D-Glucoside glucohydrolase (EC 3.2.1.21), no gene assigned.
- H2O + CELB → 2 D-Glucose in the cytosol. 1,4-beta-D-Glucan glucohydrolase (EC 3.2.1.74, 3.2.1.21), no gene assigned.
- Maltose + Amylotriose ⇌ D-Glucose + Maltotetraose in the cytosol. Amylomaltase (maltotriose) (EC 2.4.1.25), no gene assigned.
- Maltose + Maltotetraose ⇌ D-Glucose + Maltopentaose in the cytosol. Amylomaltase (maltotetraose) (EC 2.4.1.25), no gene assigned.
- Maltose + Maltopentaose ⇌ D-Glucose + Maltohexaose in the cytosol. Amylomaltase (maltopentaose) (EC 2.4.1.25), no gene assigned.
- UDPglucuronate ⇌ UDPgalacturonate in the cytosol. UDPglucuronate 4-epimerase (EC 5.1.3.6), no gene assigned.
- beta-D-Glucose 1-phosphate ⇌ beta-D-Glucose 6-phosphate in the cytosol. beta-D-Glucose 1-phosphate 1,6-phosphomutase (EC 5.4.2.6), no gene assigned.
- H+ + Sucrose + Protein N-pros-phosphohistidine → 6-Phosphosucrose + Protein histidine in the cytosol. Protein-N(pai)-phosphohistidine:sugar N(pai)-phosphotransferase (EC 2.7.1.69), no gene assigned.
- Phosphate + H+ + Starch ⇌ Glucose-1-phosphate + Amylose in the cytosol. 1,4-alpha-D-Glucan:orthophosphate alpha-D-glucosyltransferase (EC 2.4.1.1), no gene assigned.
- ATP + Glucose-1-phosphate ⇌ PPi + ADPglucose in the cytosol. ATP:alpha-D-glucose-1-phosphate adenyltransferase (EC 2.7.7.27), no gene assigned.
- H2O + Cyclomaltodextrin → Maltodextrin in the cytosol. Cyclomaltodextrin dextrin-hydrolase (decyclizing) (EC 3.2.1.54), no gene assigned.
- H2O + D-Glucoside → D-Glucose + ROH in the cytosol. D-Glucoside glucohydrolase (EC 3.2.1.21), no gene assigned.
- Starch → 4 D-Glucose + Maltose in the cytosol. 1,4-alpha-D-Glucan maltohydrolase (EC 3.2.1.2), no gene assigned.
- H2O + Maltose → 2 D-Glucose in the cytosol. alpha-D-Glucoside glucohydrolase (EC 3.2.1.20), no gene assigned.
- H+ + Maltose + Protein N-pros-phosphohistidine → maltose-6-phosphate + Protein histidine in the cytosol. Protein-N(pai)-phosphohistidine:sugar N(pai)-phosphotransferase (EC 2.7.1.69), no gene assigned.